Organism: Bos taurus
Category: Metabolic
Propagated by homology from PW037575

## Reactions among these elements
1. Dihydroxyacetone phosphate + NADH => Glycerol 3-phosphate + NAD; catalyst: Glycerol-3-phosphate dehydrogenase [NAD(+)], cytoplasmic (GPD1)
2. Docosanoyl-CoA + Glycerol 3-phosphate => Coenzyme A + LysoPA(22:0/0:0); catalyst: Glycerol-3-phosphate acyltransferase (GNPAT)
3. LysoPA(22:0/0:0) + Isooctadecanoyl-CoA => Coenzyme A + PA(22:0/i-18:0); catalyst: 1-Acyl-sn-glycerol-3-phosphate acyltransferase (AGPAT1)
4. PA(22:0/i-18:0) + Water => DG(22:0/i-18:0/0:0) + Phosphate; catalyst: Phosphatidate phosphatase
5. DG(22:0/i-18:0/0:0) + Isopentadecanoyl-CoA => TG(22:0/i-18:0/i-15:0) + Coenzyme A; catalyst: Diacylglycerol O-acyltransferase

## Proteins
Glycerol-3-phosphate dehydrogenase [NAD(+)], cytoplasmic (GPD1, Q5EA88)

## Metabolites
Coenzyme A; DG(22:0/i-18:0/0:0); Dihydroxyacetone phosphate; Docosanoyl-CoA; Glycerol 3-phosphate; Hydrogen Ion; Isooctadecanoyl-CoA; Isopentadecanoyl-CoA; LysoPA(22:0/0:0); NAD; NADH; PA(22:0/i-18:0); Phosphate; TG(22:0/i-18:0/i-15:0); Water

## Description
A triglyceride (TG, triacylglycerol, TAG, or triacylglyceride) is an ester derived from glycerol and three fatty acids. Triglycerides are the main constituents of body fat in humans and other animals, as well as vegetable fat. They are also present in the blood to enable the bidirectional transference of adipose fat and blood glucose from the liver, and are a major component of human skin oils. (Wikipedia) De novo biosynthesis of triglycerides is also known as the phosphatidic acid pathway, and it is mainly associated with the liver and adipose tissue. All membrane-localized enzymes are coloured dark green in the image. First, dihydroxyacetone phosphate (or glycerone phosphate) from glycolysis is used by the cytosolic enzyme glycerol-3-phosphate dehydrogenase [NAD(+)] to synthesize sn-glycerol 3-phosphate. Second, the mitochondrial outer membrane enzyme glycerol-3-phosphate acyltransferase esterifies an acyl-group to the sn-1 position of sn-glycerol 3-phosphate to form 1-acyl-sn-glycerol 3-phosphate (lysophosphatidic acid or LPA). The next three steps are localized to the endoplasmic reticulum membrane. The enzyme 1-acyl-sn-glycerol-3-phosphate acyltransferase converts LPA into phosphatidic acid (1,2-diacyl-sn-glycerol 3-phosphate) by esterifying an acyl-group to the sn-2 position of the glycerol backbone. Next, magnesium-dependent phosphatidate phosphatase catalyzes the conversion of phosphatidic acid into diacylglycerol. Last, the enzyme diacylglycerol O-acyltransferase synthesizes triacylglycerol from diacylglycerol and a fatty acyl-CoA.

Pathway: De Novo Triacylglycerol Biosynthesis TG(22:0/i-18:0/i-15:0) (PW163246)